One subsystem of AGORA 1.03 Paracoccus yeei ATCC BAA-599, a genome-scale metabolic model of Paracoccus yeei ATCC BAA-599: 29 reactions and 39 genes.

reaction | equation | compartment | EC | gene rule | PMID
1-Pyrroline-4-hydroxy-2-carboxylate aminohydrolase (decyclizing) | 1-Pyrroline-4-hydroxy-2-carboxylate + H2O + H+ ⇌ 2,5-Dioxopentanoate + Ammonium | cytosol | - | g.242186.CDS.1088 | -
5-deoxyadenosine nuclosidase | 5-Deoxyadenosine + H2O → 5-deoxyribose + Adenine | cytosol | - | - | -
N-acetylornithine carbamoyltransferase | N(2)-acetyl-L-ornithine + Carbamoyl phosphate → N-Acetyl-L-citrulline + phosphate | cytosol | - | g.242186.CDS.2603 or g.242186.CDS.2613 or g.242186.CDS.1761 | -
acetylornithine transaminase | N(2)-acetyl-L-ornithine + 2-Oxoglutarate ⇌ 2-acetamido-5-oxopentanoate + L-glutamate(1-) | cytosol | 2.6.1.11 | g.242186.CDS.2188 or g.242186.CDS.4142 | -
glutamate 5-kinase | ATP + L-glutamate(1-) → ADP + L-Glutamate 5-phosphate | cytosol | 2.7.2.11 | g.242186.CDS.1930 | -
Glutamate-5-semialdehyde dehydrogenase, reversible | L-Glutamate 5-phosphate + H+ + NADPH ⇌ L-Glutamate 5-semialdehyde + NADP+ + phosphate | cytosol | - | g.242186.CDS.397 | -
ornithine transacetylase | N(2)-acetyl-L-ornithine + L-glutamate(1-) ⇌ N-acetyl-L-glutamate(2-) + Ornithine | cytosol | 2.3.1.35 | g.242186.CDS.2378 | -
acetylglutamate kinase | N-acetyl-L-glutamate(2-) + ATP → N-acetyl-L-gamma-glutamyl phosphate(3-) + ADP | cytosol | 2.7.2.8 | g.242186.CDS.683 or g.242186.CDS.683 | -
putative succinylornthine synthesis (hypothetical reaction) | Ornithine + Succinate → H2O + N2-Succinyl-L-ornithine | cytosol | - | - | -
N-succinyl-L-ornithine transcarbamylase | Carbamoyl phosphate + N2-Succinyl-L-ornithine → phosphate + N-succinyl-L-citrulline | cytosol | - | - | -
N-succinyl-L-citrulline desuccinylase (spontaneous) | H2O + N-succinyl-L-citrulline → L-citrulline + H+ + Succinate | cytosol | - | - | -
ornithine cyclodeaminase | Ornithine → Ammonium + L-proline | cytosol | 4.3.1.12 | g.242186.CDS.1991 or g.242186.CDS.2044 or g.242186.CDS.2798 | -
L-ProlineNADP+ 5-oxidoreductase | NADP+ + L-proline ⇌ 1-Pyrroline-5-carboxylate + 2 H+ + NADPH | cytosol | - | g.242186.CDS.2625 or g.242186.CDS.3838 or g.242186.CDS.2059 | -
L-ProlineNAD+ 5-Oxidoreductase | NAD+ + L-proline → 1-Pyrroline-5-carboxylate + 2 H+ + NADH | cytosol | 1.5.1.2, 1.5.99.8 | g.242186.CDS.2625 or g.242186.CDS.3838 or g.242186.CDS.2059 | -
Proline Dehydrogenase | FAD + L-proline → 1-Pyrroline-5-carboxylate + FADH2 + H+ | cytosol | 1.5.-.-, 1.5.99.8 | g.242186.CDS.1753 | -
proline racemase | L-proline ⇌ D-proline | cytosol | - | g.242186.CDS.2657 | -
allophanate hydrolase | Allophanate + H2O + 3 H+ → 2 CO2 + 2 Ammonium | cytosol | 3.5.1.54 | g.242186.CDS.1691 and g.242186.CDS.1727 | -
amidase | 4-Guanidinobutanamide + H2O → 4-Guanidinobutanoate + Ammonium | cytosol | 3.5.1.4 | g.242186.CDS.2047 | -
amidase | H2O + 2-Phenylacetamide → Ammonium + phenylacetate | cytosol | 3.5.1.11, 3.5.1.4 | g.242186.CDS.2047 | -
amidase | Acetamide + H2O → acetate + Ammonium | cytosol | 3.5.1.4 | g.242186.CDS.2047 | -
amidase | Acrylamide + H2O → acrylate + Ammonium | cytosol | 3.5.1.4 | g.242186.CDS.2047 | -
arginine decarboxylase | L-argininium(1+) + H+ → agmatinium(2+) + CO2 | cytosol | 4.1.1.19 | g.242186.CDS.2151 or g.242186.CDS.2829 | -
L-Erythro-4-Hydroxyglutamate:2-Oxoglutarate Aminotransferase | 2-Oxoglutarate + erythro-4-hydroxy-L-glutamate(1-) → 4-hydroxy-2-oxoglutarate(2-) + L-glutamate(1-) | cytosol | 2.6.1.23 | g.242186.CDS.875 or g.242186.CDS.918 or g.242186.CDS.1076 or g.242186.CDS.3643 or g.242186.CDS.3540 or g.242186.CDS.1329 | -
2-dehydro-3-deoxy-phosphogluconate aldolase | 4-hydroxy-2-oxoglutarate(2-) ⇌ glyoxylate + pyruvate | cytosol | 4.1.3.16, 4.1.3.42 | (g.242186.CDS.559 and g.242186.CDS.559) or g.242186.CDS.559 | -
gamma-glutamyl-gamma aminobutyric acid dehydrogenase | gamma-glutamyl-gamma-butyraldehyde + H2O + NADP+ ⇌ gamma-glutamyl-gamma aminobutyric acid + 2 H+ + NADPH | cytosol | 1.2.1.- | g.242186.CDS.3409 | -
Gamma-glutamyl-gamma aminobutyric acid dehydrogenase, NAD | gamma-glutamyl-gamma-butyraldehyde + H2O + NAD+ ⇌ gamma-glutamyl-gamma aminobutyric acid + 2 H+ + NADH | cytosol | - | g.242186.CDS.3409 | -
methylthioadenosine nucleosidase | 5-Methylthioadenosine + H2O → 5-Methylthio-D-ribose + Adenine | cytosol | 3.2.2.16, 3.2.2.9 | g.242186.CDS.3230 and g.242186.CDS.3230 | -
Proline dehydrogenase (trans-4-Hydroxy-L-proline) | trans-4-hydroxy-L-proline + FAD ⇌ L-1-Pyrroline-3-hydroxy-5-carboxylate + FADH2 + H+ | cytosol | - | g.242186.CDS.1753 | -
urease | H2O + 2 H+ + Urea → CO2 + 2 Ammonium | cytosol | 3.5.1.5 | (g.242186.CDS.1416 and g.242186.CDS.1366 and g.242186.CDS.1188) or (g.242186.CDS.1673 and g.242186.CDS.1796 and g.242186.CDS.1465 and g.242186.CDS.1712) | -

Subsystem: Arginine and proline metabolism